Histidine metabolism in Legionella wadsworthii
Subsystem of 28088.5 (emmamglass/ProbioticsAndWomensHealth), a genome-scale metabolic model of Legionella wadsworthii. It holds 15 reactions and 17 genes.
The model file names no subsystems; reactions are grouped by the subsystem or pathway that their identifiers have in BiGG, VMH, KEGG or MetaCyc, so a group may be only a fragment of its pathway.
The model names genes by KEGG entries, such as lcj:NCTC11976_01604. These are probably homologs, not this organism's own genes.

1. 4-imidazolone-5-propanoate amidohydrolase, EC 3.5.2.7
   4-Imidazolone-5-propanoate + H2O => N-Formimino-L-glutamate  (cytosol)
   Genes: lcj:NCTC11976_01604

2. Imidazole acetaldehyde:NAD+ oxidoreductase, EC 1.2.1.3
   Imidazole acetaldehyde + H2O + NAD <=> 4-Imidazoleacetate + NADH + 2 H+  (cytosol)
   Genes: sld:T261_0279 or lcj:NCTC11976_03022 or lcj:NCTC11976_02015

3. 4,5-Dihydro-4-oxo-5-imidazolepropanoate hydro-lyase, EC 4.2.1.49
   4-Imidazolone-5-propanoate <=> H2O + Urocanate  (cytosol)
   Genes: lsh:CAB17_14835

4. Phosphoribosyladenosine Triphosphate:Pyrophosphate Phosphoribosyltransferase, EC 2.4.2.17
   ATP + PRPP => PPi + H+ + Phosphoribosyl-ATP  (cytosol)
   Genes: lcj:NCTC11976_02564

5. Phosphoribosyl-Atp Pyrophosphatase, EC 3.6.1.31
   Phosphoribosyl-ATP + H2O => Phosphoribosyl-AMP + PPi + 2 H+  (cytosol)
   Genes: lcj:NCTC11976_02571 or vff:VITFI_CDS0187

6. 1-(5-phospho-D-ribosyl)-AMP 1,6-hydrolase, EC 3.5.4.19
   H2O + Phosphoribosyl-AMP <=> phosphoribosylformiminoaicar-phosphate  (cytosol)
   Genes: lcj:NCTC11976_02571 or vff:VITFI_CDS0187

7. 1-(5-Phosphoribosyl)-5-[(5-Phosphoribosylamino)Methylideneamino]Imidazole-4-Carboxamide Ketol-Isomerase, EC 5.3.1.16
   phosphoribosylformiminoaicar-phosphate <=> phosphoribulosylformimino-AICAR-phosphate  (cytosol)
   Genes: lcj:NCTC11976_02569

8. GLUTAMIDOTRANS-RXN, EC 2.4.2.-, 4.1.3.-, 4.3.2.10
   phosphoribulosylformimino-AICAR-phosphate + L-Glutamine => D-erythro-imidazol-glycerol-phosphate + AICAR + L-Glutamate + H+  (cytosol)
   Genes: lcj:NCTC11976_02570 or lcj:NCTC11976_02568

9. 5-Amino-2-oxopentanoate:2-oxoglutarate aminotransferase, EC 2.6.1.9
   L-Glutamate + imidazole acetol-phosphate <=> 2-Oxoglutarate + L-histidinol-phosphate  (cytosol)
   Genes: lcj:NCTC11976_02690 or lcj:NCTC11976_02566

10. HISTIDPHOS-RXN, EC 3.1.3.15
   L-histidinol-phosphate + H2O => L-Histidinol + Phosphate  (cytosol)
   Genes: lcj:NCTC11976_02567

11. Histidinol dehydrogenase, EC 1.1.1.23
   NAD + L-Histidinol <=> NADH + H+ + L-Histidinal  (cytosol)
   Genes: lcj:NCTC11976_02565

12. Histidinal dehydrogenase, EC 1.1.1.23
   L-Histidinal + H2O + NAD <=> L-Histidine + NADH + 2 H+  (cytosol)
   Genes: lcj:NCTC11976_02565

13. L-Histidine Ammonia-Lyase (Urocanate-Forming), EC 4.3.1.3
   L-Histidine => Urocanate + NH3  (cytosol)
   Genes: lcj:NCTC11976_02458

14. N-Formimino-L-glutamate formiminohydrolase, EC 3.5.3.8
   L-Glutamate + Formamide => N-Formimino-L-glutamate + H2O  (cytosol)
   Genes: lcj:NCTC11976_01599

15. D-erythro-1-(Imidazol-4-yl)glycerol 3-phosphate hydro-lyase, EC 4.2.1.19
   D-erythro-imidazol-glycerol-phosphate => imidazole acetol-phosphate + H2O  (cytosol)
   Genes: lcj:NCTC11976_02567